Purine metabolism in Coxiella burnetii Dugway 5J108-111
Subsystem of KBase model GCF_000017105.1, a genome-scale metabolic model of Coxiella burnetii Dugway 5J108-111. It holds 47 reactions and 25 genes.
The model file names no subsystems; reactions are grouped by the subsystem or pathway that their identifiers have in BiGG, VMH, KEGG or MetaCyc, so a group may be only a fragment of its pathway.

- H2O + Guanosine 3',5'-bis(diphosphate) -> PPi + GDP in the cytosol. guanosine-3',5'-bis(diphosphate) 3'-diphosphohydrolase (EC 3.1.7.2), encoded by CBUD_RS08890 and CBUD_RS07325.
- ATP + AMP + H+ <-> 2 ADP in the cytosol. ATP:AMP phosphotransferase (EC 2.7.4.3), encoded by CBUD_RS08120.
- H+ + 5'-Phosphoribosyl-4-carboxy-5-aminoimidazole -> CO2 + AIR in the cytosol. 1-(5-Phospho-D-ribosyl)-5-amino-4-imidazolecarboxylate carboxy-lyase (EC 4.1.1.21), encoded by CBUD_RS10460 or CBUD_RS10460.
- ATP + 5'-Phosphoribosylformylglycinamidine <-> ADP + Phosphate + H+ + AIR in the cytosol. 2-(Formamido)-N1-(5-phosphoribosyl)acetamidine cyclo-ligase (ADP-forming) (EC 6.3.3.1), encoded by CBUD_RS01335.
- H2O + dGMP -> Phosphate + Deoxyguanosine in the cytosol. 2'-Deoxyguanosine 5'-monophosphate phosphohydrolase (EC 3.1.3.5), encoded by CBUD_RS06620.
- Phosphate + Deoxyguanosine <-> Guanine + deoxyribose-1-phosphate in the cytosol. Deoxyguanosine:orthophosphate ribosyltransferase (EC 2.4.2.1, 2.4.2.4), encoded by CBUD_RS00685.
- Phosphate + Guanosine <-> Guanine + Ribose 1-phosphate in the cytosol. guanosine:phosphate alpha-D-ribosyltransferase (EC 2.4.2.1, 2.4.2.15), encoded by CBUD_RS00685.
- PRPP + Guanine -> PPi + H+ + GMP in the cytosol. GMP:diphosphate 5-phospho-alpha-D-ribosyltransferase (EC 2.4.2.22, 2.4.2.7, 2.4.2.8), encoded by CBUD_RS05880.
- H2O + GMP -> Phosphate + Guanosine in the cytosol. Guanosine 5'-monophosphate phosphohydrolase (EC 3.1.3.5), encoded by CBUD_RS06620.
- ATP + H+ + GMP <-> ADP + GDP in the cytosol. ATP:GMP phosphotransferase (EC 2.7.4.8), encoded by CBUD_RS08900.
- Phosphate + Inosine <-> HYXN + Ribose 1-phosphate in the cytosol. inosine:phosphate alpha-D-ribosyltransferase (EC 2.4.2.1, 2.4.2.15), encoded by CBUD_RS00685.
- PRPP + HYXN -> PPi + H+ + IMP in the cytosol. IMP:diphosphate phospho-D-ribosyltransferase (EC 2.4.2.8), encoded by CBUD_RS05880.
- GTP + L-Aspartate + IMP -> Phosphate + GDP + 2 H+ + Adenylosuccinate in the cytosol. IMP:L-aspartate ligase (GDP-forming) (EC 6.3.4.4), encoded by CBUD_RS05245.
- Adenylosuccinate <-> AMP + Fumarate in the cytosol. N6-(1,2-dicarboxyethyl)AMP AMP-lyase (fumarate-forming) (EC 4.3.2.2), encoded by CBUD_RS04445.
- SAICAR <-> H+ + Fumarate + AICAR in the cytosol. 1-(5'-Phosphoribosyl)-5-amino-4-(N-succinocarboxamide)-imidazole AMP-lyase (EC 4.3.2.2), encoded by CBUD_RS04445.
- 10-Formyltetrahydrofolate + AICAR <-> Tetrahydrofolate + FAICAR in the cytosol. 10-Formyltetrahydrofolate:5'-phosphoribosyl-5-amino-4-imidazolecarboxamide formyltransferase (EC 2.1.2.3), encoded by CBUD_RS08720.
- 10-Formyltetrahydrofolate + GAR <-> H+ + Tetrahydrofolate + N-Formyl-GAR in the cytosol. 10-Formyltetrahydrofolate:5'-phosphoribosylglycinamide formyltransferase (EC 2.1.2.2), encoded by CBUD_RS01330.
- H2O + ATP + L-Glutamine + N-Formyl-GAR -> ADP + Phosphate + L-Glutamate + H+ + 5'-Phosphoribosylformylglycinamidine in the cytosol. 5'-Phosphoribosylformylglycinamide:L-glutamine amido-ligase (ADP-forming) (EC 6.3.5.3), encoded by CBUD_RS03240.
- H2O + IMP <-> FAICAR in the cytosol. IMP 1,2-hydrolase (decyclizing) (EC 2.1.2.3, 3.5.4.10), encoded by CBUD_RS08720.
- H2O + IMP -> Phosphate + Inosine in the cytosol. Inosine 5'-monophosphate phosphohydrolase (EC 3.1.3.5, 3.1.3.99), encoded by CBUD_RS06620.
- H2O + NAD + IMP <-> NADH + H+ + XMP in the cytosol. IMP:NAD+ oxidoreductase (EC 1.1.1.205), encoded by CBUD_RS07175.
- H2O + XMP -> Phosphate + Xanthosine in the cytosol. Xanthosine 5'-phosphate phosphohydrolase (EC 3.1.3.5), encoded by CBUD_RS06620.
- Phosphate + Xanthosine <-> XAN + Ribose 1-phosphate in the cytosol. Xanthosine:orthophosphate ribosyltransferase (EC 2.4.2.-, 2.4.2.1), encoded by CBUD_RS00685.
- PRPP + XAN -> PPi + H+ + XMP in the cytosol. XMP:pyrophosphate phosphoribosyltransferase (EC 2.4.2.22, 2.4.2.8), encoded by CBUD_RS05880.
- H2O + ATP + L-Glutamine + XMP -> PPi + AMP + L-Glutamate + 3 H+ + GMP in the cytosol. Xanthosine-5'-phosphate:L-glutamine amido-ligase (AMP-forming) (EC 6.3.5.2), no gene assigned.
- Phosphate + Adenosine <-> Adenine + Ribose 1-phosphate in the cytosol. Adenosine:phosphate alpha-D-ribosyltransferase (EC 2.4.2.1), encoded by CBUD_RS00685.
- Phosphate + Deoxyadenosine <-> Adenine + deoxyribose-1-phosphate in the cytosol. Deoxyadenosine:orthophosphate ribosyltransferase (EC 2.4.2.1), encoded by CBUD_RS00685.
- Phosphate + Deoxyinosine <-> HYXN + deoxyribose-1-phosphate in the cytosol. Deoxyinosine:orthophosphate ribosyltransferase (EC 2.4.2.1, 2.4.2.4), encoded by CBUD_RS00685.
- 5-Hydroxy-2-oxo-4-ureido-2,5-dihydro-1H-imidazole-5-carboxylate -> CO2 + (R)-Allantoin in the cytosol. rxn04457, no gene assigned.
- H2O + L-Glutamine + PRPP -> PPi + L-Glutamate + H+ + 5-Phosphoribosylamine in the cytosol. 5-phosphoribosylamine:diphosphate phospho-alpha-D-ribosyltransferase (glutamate-amidating) (EC 2.4.2.14), encoded by CBUD_RS04810.
- ATP + Glycine + 5-Phosphoribosylamine -> ADP + Phosphate + H+ + GAR in the cytosol. 5-Phospho-D-ribosylamine:glycine ligase (ADP-forming) (EC 6.3.4.13), encoded by CBUD_RS08770.
- ATP + GDP <-> ADP + GTP in the cytosol. ATP:GDP phosphotransferase (EC 2.7.4.6), encoded by CBUD_RS06740.
- H2O + AMP -> Phosphate + Adenosine in the cytosol. Adenosine 5'-monophosphate phosphohydrolase (EC 3.1.3.5), encoded by CBUD_RS06620.
- H2O + AppppA -> 2 ADP in the cytosol. P1,P4-bis(5'-adenosyl)-tetraphosphate nucleotidebisphosphohydrolase (EC 3.6.1.41), encoded by CBUD_RS10385.
- ATP + H+ + dGMP <-> ADP + dGDP in the cytosol. ATP:(d)GMP phosphotransferase (EC 2.7.4.12, 2.7.4.8), encoded by CBUD_RS08900.
- ATP + dGDP <-> ADP + dGTP in the cytosol. ATP:dGDP phosphotransferase (EC 2.7.4.6), encoded by CBUD_RS06740.
- ATP + L-Aspartate + 5'-Phosphoribosyl-4-carboxy-5-aminoimidazole -> ADP + Phosphate + H+ + SAICAR in the cytosol. 1-(5-Phosphoribosyl)-5-amino-4-carboxyimidazole:L-aspartate ligase (ADP-forming) (EC 6.3.2.6), encoded by CBUD_RS06555.
- ATP + IDP <-> ADP + ITP in the cytosol. ATP:IDP phosphotransferase (EC 2.7.4.6), encoded by CBUD_RS06740.
- ADP + trdrd -> H2O + dADP + trdox in the cytosol. 2'-Deoxyadenosine 5'-diphosphate:oxidized-thioredoxin 2'-oxidoreductase (EC 1.17.4.1), encoded by CBUD_RS02205 or CBUD_RS02210.
- ATP + H+ + dAMP <-> ADP + dADP in the cytosol. ATP:dAMP phosphotransferase (EC 2.7.4.11, 2.7.4.3), encoded by CBUD_RS08120.
- ATP + dADP <-> ADP + dATP in the cytosol. ATP:dADP phosphotransferase (EC 2.7.4.6), encoded by CBUD_RS06740.
- ATP + Sulfate <-> PPi + APS in the cytosol. ATP:sulfate adenylyltransferase (EC 2.7.7.4), encoded by CBUD_RS03590.
- ATP + APS <-> ADP + 3-phosphoadenylylsulfate + H+ in the cytosol. ATP:adenylylsulfate 3'-phosphotransferase (EC 2.7.1.25), encoded by CBUD_RS03590.
- ATP + GTP <-> AMP + 2 H+ + Guanosine 5'-triphosphate,3'-diphosphate in the cytosol. ATP:GTP 3'-diphosphotransferase (EC 2.7.6.5), encoded by CBUD_RS07325 or CBUD_RS08890.
- ATP -> PPi + H+ + cAMP in the cytosol. ATP diphosphate-lyase (cyclizing; 3',5'-cyclic-AMP-forming) (EC 4.6.1.1), encoded by (CBUD_RS05860 and CBUD_RS05855) or (CBUD_RS05860 and CBUD_RS05855).
- H2O + dAMP -> Phosphate + Deoxyadenosine in the cytosol. 2'-Deoxyadenosine 5'-monophosphate phosphohydrolase (EC 3.1.3.5), encoded by CBUD_RS06620.
- GDP + trdrd -> H2O + dGDP + trdox in the cytosol. 2'-Deoxyguanosine 5'-diphosphate:oxidized-thioredoxin 2'-oxidoreductase (EC 1.17.4.1), encoded by CBUD_RS02205 or CBUD_RS02210.